One subsystem of AGORA2 Lactobacillus nov ERR2221384, a genome-scale metabolic model of Lactobacillus nov ERR2221384, version 2.01: 4 reactions and 4 genes.
Reactions are grouped by the subsystem they have in other AGORA2 strains.

reaction | equation | compartment | EC | gene rule | PMID
Adenine Phosphoribosyltransferase | Adenine + 5-Phospho-alpha-D-ribose 1-diphosphate → AMP + Diphosphate | cytoplasm | 2.4.2.7, 2.4.2.8 | ERR2221384.contigs.RAST.CDS.1720 | -
Guanine Phosphoribosyltransferase | Guanine + 5-Phospho-alpha-D-ribose 1-diphosphate → GMP + Diphosphate | cytoplasm | 2.4.2.22, 2.4.2.7, 2.4.2.8 | ERR2221384.contigs.RAST.CDS.1851 | -
Hypoxanthine Phosphoribosyltransferase (Hypoxanthine) | Hypoxanthine + 5-Phospho-alpha-D-ribose 1-diphosphate → IMP + Diphosphate | cytoplasm | 2.4.2.8 | ERR2221384.contigs.RAST.CDS.1851 | -
uracil phosphoribosyltransferase | 5-Phospho-alpha-D-ribose 1-diphosphate + uracil → Diphosphate + UMP | cytoplasm | 2.4.2.9 | (ERR2221384.contigs.RAST.CDS.2218 or ERR2221384.contigs.RAST.CDS.2835) and ERR2221384.contigs.RAST.CDS.2835 | -

Subsystem: Nucleotide salvage pathway